Methane metabolism in Corynebacterium imitans
Subsystem of KBase model GCF_000739455.1, a genome-scale metabolic model of Corynebacterium imitans. It holds 3 reactions and 3 genes.
The model file names no subsystems; reactions are grouped by the subsystem or pathway that their identifiers have in BiGG, VMH, KEGG or MetaCyc, so a group may be only a fragment of its pathway.

- ATP + D-fructose-6-phosphate ⇌ ADP + H+ + D-fructose-1,6-bisphosphate in the cytosol. ATP:D-fructose-6-phosphate 1-phosphotransferase (EC 2.7.1.11), encoded by CIMIT_RS05105. KEGG R00756.
- H2O + D-fructose-1,6-bisphosphate → Phosphate + D-fructose-6-phosphate in the cytosol. D-Fructose-1,6-bisphosphate 1-phosphohydrolase (EC 3.1.3.11), encoded by CIMIT_RS03955. KEGG R00762.
- D-fructose-1,6-bisphosphate ⇌ Glycerone-phosphate + Glyceraldehyde3-phosphate in the cytosol. D-fructose-1,6-bisphosphate D-glyceraldehyde-3-phosphate-lyase (glycerone-phosphate-forming) (EC 4.1.2.13), encoded by CIMIT_RS10345. KEGG R01068.

Genes: CIMIT_RS05105, CIMIT_RS03955, CIMIT_RS10345